Pathway: Biosynthesis of amino acids - Methanocalculus pumilus JCM 10627
KEGG pathway mpum01230
Organism: Methanocalculus pumilus JCM 10627
Genes are placed on KEGG's reference pathway by orthology. The organism may not use every step.
Only part of this genome's gene assignments is listed here.
Class: Pathway map

Reactions:
* (2S,4S)-4-Hydroxy-2,3,4,5-tetrahydrodipicolinate => 2,3,4,5-Tetrahydrodipicolinate. 2,3,4,5-Tetrahydrodipicolinate + NAD+ + H2O <=> (2S,4S)-4-Hydroxy-2,3,4,5-tetrahydrodipicolinate + NADH + H+ (R04198, EC 1.17.1.8). Catalysed by 4-hydroxy-tetrahydrodipicolinate reductase: dapB (JCM10627_11970).
* (2S,4S)-4-Hydroxy-2,3,4,5-tetrahydrodipicolinate => 2,3,4,5-Tetrahydrodipicolinate. 2,3,4,5-Tetrahydrodipicolinate + NADP+ + H2O <=> (2S,4S)-4-Hydroxy-2,3,4,5-tetrahydrodipicolinate + NADPH + H+ (R04199, EC 1.17.1.8). Catalysed by 4-hydroxy-tetrahydrodipicolinate reductase: dapB.
* Phenylpyruvate => L-Phenylalanine. L-Phenylalanine + 2-Oxoglutarate <=> Phenylpyruvate + L-Glutamate (R00694, EC 2.6.1.9). Catalysed by histidinol-phosphate aminotransferase: hisC (JCM10627_17800).
* 3-(4-Hydroxyphenyl)pyruvate => L-Tyrosine. L-Tyrosine + 2-Oxoglutarate <=> 3-(4-Hydroxyphenyl)pyruvate + L-Glutamate (R00734, EC 2.6.1.9). Catalysed by histidinol-phosphate aminotransferase: hisC.
* 3-(Imidazol-4-yl)-2-oxopropyl phosphate => L-Histidinol phosphate. L-Histidinol phosphate + 2-Oxoglutarate <=> 3-(Imidazol-4-yl)-2-oxopropyl phosphate + L-Glutamate (R03243, EC 2.6.1.9). Catalysed by histidinol-phosphate aminotransferase: hisC.
